Pyruvate metabolism in an organism or community that the file does not name
Subsystem of SRR9206423.asm1 (Gibbons-Lab/2021_microbiome_course_data), a genome-scale metabolic model of an organism or community that the file does not name. It holds 20 reactions and 25 genes.
The model file names no subsystems; reactions are grouped by the subsystem or pathway that their identifiers have in BiGG, VMH, KEGG or MetaCyc, so a group may be only a fragment of its pathway.

- Acetate + ATP <-> Acetyl-adenylate + Diphosphate in the cytosol. AADb, encoded by k141_118_76.
- Acetyl-adenylate + Coenzyme A <-> Acetyl-CoA + AMP in the cytosol. AADa, encoded by k141_118_76.
- Acetaldehyde + Coenzyme A + Nicotinamide adenine dinucleotide <-> Acetyl-CoA + H+ + Nicotinamide adenine dinucleotide - reduced in the cytosol. Acetaldehyde dehydrogenase (acetylating) (EC 1.2.1.10), encoded by k141_118_89.
- Acetyl-CoA + Phosphate <-> Acetyl phosphate + Coenzyme A in the cytosol. Phosphotransacetylase (EC 2.3.1.8), encoded by k141_137_8 or k141_98_187.
- Acetate + ATP <-> Acetyl phosphate + ADP in the cytosol. Acetate kinase (EC 2.7.2.1, 2.7.2.15), encoded by k141_81_103 or k141_98_188.
- Acetate + Succinyl-CoA <-> Acetyl-CoA + Succinate in the cytosol. Succinyl-CoA:acetate CoA transferase (EC 2.8.3.18), encoded by k141_72_79.
- Hydroxy ethyl Thiamin diphosphate + Lipoamide <-> S-Acetyldihydrolipoamide + Thiamine diphosphate in the cytosol. 2-alpha-Hydroxyethylthiamine diphosphate lipoamide, encoded by k141_27_30.
- Acetate + ATP + Coenzyme A -> Acetyl-CoA + AMP + Diphosphate in the cytosol. Acetyl-CoA synthetase (EC 6.2.1.1), encoded by k141_118_76.
- Acetol cytosol + H+ + Nicotinamide adenine dinucleotide phosphate - reduced -> (S)-Propane-1,2-diol + Nicotinamide adenine dinucleotide phosphate in the cytosol. Aldose reductase (acetol), encoded by k141_43_128.
- Reduced glutathione + D-Lactaldehyde + Nicotinamide adenine dinucleotide <-> H+ + (R)-S-Lactoylglutathione + Nicotinamide adenine dinucleotide - reduced in the cytosol. D-Lactaldehyde NAD+ oxidoreductase (glutathione-formylating), no gene assigned.
- L-Lactate <-> D-Lactate in the cytosol. Lactate racemase (EC 5.1.2.1), no gene assigned.
- D-Lactate + Nicotinamide adenine dinucleotide <-> H+ + Nicotinamide adenine dinucleotide - reduced + Pyruvate in the cytosol. D-lactate dehydrogenase (EC 1.1.1.28), encoded by k141_133_57 or k141_69_64.
- Coenzyme A + Pyruvate -> Acetyl-CoA + Formate in the cytosol. Pyruvate formate lyase (EC 2.3.1.54), encoded by k141_25_17 or k141_79_144 or (k141_25_17 and k141_25_18) or (k141_79_144 and k141_79_145).
- Coenzyme A + Flavodoxin (oxidized) - obsolete + H+ + Pyruvate -> Acetyl-CoA + CO2 + Flavodoxin (reduced) - obsolete in the cytosol. Pyruvate flavodoxin oxidoreductase (EC 1.2.7.-, 1.2.7.1), encoded by (k141_11_21 and k141_128_3) or (k141_128_3 and k141_27_31).
- H+ + O2 + Phosphate + Pyruvate -> Acetyl phosphate + CO2 + Hydrogen peroxide in the cytosol. Pyruvate oxidase, encoded by k141_66_18.
- ATP [cytosol] + H2O [cytosol] + Sodium [cytosol] -> ADP [cytosol] + H+ [cytosol] + Sodium [extracellular space] + Phosphate [cytosol]. Sodium transport out via ABC system (EC 3.6.3.15, 3.6.3.7), encoded by k141_33_90 or (k141_8_34 and k141_8_35).
- H+ + Oxaloacetate -> CO2 + Pyruvate in the cytosol. Oxaloacetate decarboxylase (EC 1.1.1.38, 1.1.1.40, 4.1.1.3), encoded by k141_137_8 or k141_89_30.
- H+ [cytosol] + 2 Sodium [cytosol] + Oxaloacetate [cytosol] -> CO2 [cytosol] + 2 Sodium [periplasm] + Pyruvate [cytosol]. Oxaloacetate decarboxylase sodium pump, encoded by k141_102_24 and k141_89_30.
- Acetaldehyde + H+ + Nicotinamide adenine dinucleotide - reduced <-> Ethanol + Nicotinamide adenine dinucleotide in the cytosol. Alcohol dehydrogenase  reverse rxn  acetaldehyde   ethanol (EC 1.1.1.1, 1.1.1.71), encoded by k141_113_4 or k141_118_89.
- Ethanol + Nicotinamide adenine dinucleotide <-> Acetaldehyde + H+ + Nicotinamide adenine dinucleotide - reduced in the cytosol. Alcohol dehydrogenase (ethanol) (EC 1.1.1.1, 1.1.1.71), encoded by k141_113_4 or k141_118_89.

Genes: k141_118_76, k141_118_89, k141_81_103, k141_98_188, k141_27_30, k141_113_4, k141_43_128, k141_133_57, k141_69_64, k141_33_90, k141_8_34, k141_8_35, k141_137_8, k141_89_30, k141_102_24, k141_25_17, k141_79_144, k141_25_18, k141_79_145, k141_11_21, k141_128_3, k141_27_31, k141_98_187, k141_66_18, k141_72_79